Reactions with no subsystem in Marinithermus hydrothermalis (strain DSM 14884 / JCM 11576 / T1) (part 2 of 5)
Subsystem of Path2Models BMID000000140321, a genome-scale metabolic model of Marinithermus hydrothermalis (strain DSM 14884 / JCM 11576 / T1). It holds 678 reactions and 396 genes.

reaction | equation | compartment | EC | gene rule | PMID
MNXR15807_i: O3-acetyl-L-serine:thiosulfate 2-amino-2-carboxyethyltransferase (reducing, L-cysteine-forming) | H(+) + thioredoxin + trioxidosulfanidosulfate(1-) + O-acetyl-L-serine zwitterion ⇌ thioredoxin disulfide + acetate + L-cysteine zwitterion + HSO(3)(-) | intracellular | 2.5.1.47, 2.5.1.49, 4.2.99.8 | Marky_0633 or Marky_0637 or Marky_1165 | -
MNXR1171_i: citrate oxaloacetate-lyase (forming acetate from the pro-S carboxymethyl group of citrate) | citrate ⇌ acetate + oxaloacetate | intracellular | 4.1.3.6 | Marky_1069 | -
MNXR15376_i: O3-Acetyl-L-serine acetate-lyase (adding hydrogen sulfide) | 2 H(+) + acetate + L-selenocysteine zwitterion ⇌ H(+) + O-acetyl-L-serine zwitterion + hydrogen selenide | intracellular | 2.5.1.47 | MetaCyc_GHEE_659_MONOMER or MetaCyc_GHEE_663_MONOMER or MetaCyc_GHEE_1196_MONOMER | -
MNXR62703_i | H(+) + NADPH + glutathioselenol(1-) ⇌ NADP(+) + glutathione + hydrogen selenide | intracellular | - | - | -
MNXR23659_i | hypoglycin A + glutathione ⇌ hypoglycin B + L-cysteinylglycine | intracellular | 2.3.2.2 | MetaCyc_GHEE_2296_MONOMER | -
MNXR62701_i | H(+) + NADPH + selenodiglutathione(2-) ⇌ H(+) + NADP(+) + glutathione + glutathioselenol(1-) | intracellular | - | - | -
MNXR62674_i | 3 H(+) + selenous acid + AMP + glutathione disulfide(2-) ⇌ 2 H(+) + adenosine 5'-phosphoselenate + 2 glutathione | intracellular | 1.8.4.9 | - | -
MNXR24790_i | elemental sulfur + glutathione ⇌ S-sulfanylglutathionate(1-) | intracellular | - | - | -
MNXR37333_i | 2 H(+) + 2 S-sulfanylglutathionate(1-) ⇌ bisorganyltrisulfane + hydrogen sulfide | intracellular | - | - | -
MNXR37787_i | H(+) + poly(sulfide) macromolecule ⇌ elemental sulfur + hydrogen sulfide | intracellular | - | - | -
MNXR63990_i | 2 5'-deoxyadenosine + 2 L-methionine zwitterion + a [lipoyl-carrier protein] N6-lipoyl-L-lysine ⇌ 2 S-adenosyl-L-methionine + a [lipoyl-carrier protein] N6-octanoyl-L-lysine + 2 hydrogen sulfide | intracellular | 2.8.1.8 | MetaCyc_GHEE_721_MONOMER | -
MNXR63989_i | an octanoyl-[acp] + lipoylprotein ⇌ a [lipoyl-carrier protein] N6-octanoyl-L-lysine + holo-[acyl-carrier protein] | intracellular | 2.3.1.181 | MetaCyc_GHEE_722_MONOMER | -
MNXR62756_i | a [glycine-cleavage complex H protein] N6-octanoyl-L-lysine + lipoylprotein ⇌ a [lipoyl-carrier protein] N6-octanoyl-L-lysine + glycine cleavage system lipoyl carrier | intracellular | 2.3.1.- | - | -
MNXR63877_i | ATP + octanoate + lipoylprotein ⇌ diphosphate(3-) + AMP + a [lipoyl-carrier protein] N6-octanoyl-L-lysine | intracellular | - | - | -
MNXR64141_i | diphosphate(3-) + AMP + a 3-methyl-branched 2,3,4-saturated fatty acyl-CoA ⇌ CoA + ATP + a 3-methyl-branched 2,3,4-saturated fatty acid | intracellular | 6.2.1.- | - | -
MNXR22988_i | diphosphate(3-) + AMP + acyl-CoA ⇌ CoA + ATP + oleate | intracellular | 6.2.1.3 | MetaCyc_GHEE_1342_MONOMER or MetaCyc_GHEE_1426_MONOMER or MetaCyc_GHEE_1427_MONOMER | -
MNXR2010_i | diphosphate(3-) + AMP + oleoyl-CoA(4-) ⇌ CoA + ATP + oleate | intracellular | 6.2.1.3 | MetaCyc_GHEE_1342_MONOMER or MetaCyc_GHEE_1426_MONOMER or MetaCyc_GHEE_1427_MONOMER | -
MNXR22237_i | H2O + an all-trans-retinyl ester ⇌ oleate + all-trans-retinol | intracellular | 3.1.1.1 | MetaCyc_GHEE_667_MONOMER or MetaCyc_GHEE_433_MONOMER | -
MNXR58323_i | 2 H2O + linoleate + an oxidized electron acceptor ⇌ AH2 + oleate + dioxygen | intracellular | 1.14.19.-, 1.14.19.6 | MetaCyc_GHEE_99_MONOMER | -
MNXR63485_i | AH2 + poly(sulfide) macromolecule ⇌ poly(sulfide) macromolecule + hydrogen sulfide + an oxidized electron acceptor | intracellular | 1.97.1.3 | MetaCyc_GHEE_2250_MONOMER | -
MNXR57578_i | 2 H(+) + 2-iminoacetate + 5'-deoxyadenosine + L-methionine zwitterion + 4-methylphenol + an oxidized electron acceptor ⇌ S-adenosyl-L-methionine + AH2 + L-tyrosine zwitterion | intracellular | 4.1.99.19 | - | -
MNXR56309_i: NADH:acceptor oxidoreductase | H(+) + NADH(2-) + an oxidized electron acceptor ⇌ AH2 + NAD(+) | intracellular | 1.6.99.3, 1.6.99.5 | MetaCyc_GHEE_528_MONOMER or MetaCyc_GHEE_530_MONOMER or MetaCyc_GHEE_531_MONOMER or MetaCyc_GHEE_532_MONOMER or MetaCyc_GHEE_533_MONOMER or MetaCyc_GHEE_534_MONOMER or MetaCyc_GHEE_535_MONOMER or MetaCyc_GHEE_538_MONOMER or MetaCyc_GHEE_539_MONOMER or MetaCyc_GHEE_540_MONOMER or MetaCyc_GHEE_791_MONOMER or MetaCyc_GHEE_2021_MONOMER | -
MNXR63676_i | AH2 + benzoylsuccinyl-CoA ⇌ 2-carboxymethyl-3-hydroxyphenylpropionyl-CoA + an oxidized electron acceptor | intracellular | - | MetaCyc_GHEE_1425_MONOMER | -
MNXR63289_i | H(+) + 2-acetyllactate + an oxidized electron acceptor ⇌ CO(2) + butane-2,3-dione + AH2 | intracellular | - | - | -
MNXR37931_i | a cis-Δ3-decenoyl-[acp] + a malonyl-[acp] ⇌ a 3-oxo-cis-Δ5-dodecenoyl-[acp] + CO(2) + holo-[acyl-carrier protein] | intracellular | - | - | -
MNXR24130_i | H(+) + a 3-oxo-cis-Δ5-dodecenoyl-[acp] + NADPH ⇌ a 3R-hydroxy cis Δ5-dodecenoyl-[acp] + NADP(+) | intracellular | 1.1.1.100 | MetaCyc_GHEE_871_MONOMER or MetaCyc_GHEE_573_MONOMER or MetaCyc_GHEE_1718_MONOMER or MetaCyc_GHEE_2001_MONOMER or MetaCyc_GHEE_2275_MONOMER | -
MNXR24131_i | a trans-Δ3-cis-Δ5-dodecenoyl-[acp] + H2O ⇌ a 3R-hydroxy cis Δ5-dodecenoyl-[acp] | intracellular | 4.2.1.59 | - | -
MNXR20356_i | H(+) + an oxidized flavodoxin + NADPH ⇌ a reduced flavodoxin + NADP(+) | intracellular | 1.18.1.2 | MetaCyc_GHEE_1916_MONOMER | -
MNXR24363_i | H2O + dCTP(3-) + an oxidized flavodoxin ⇌ a reduced flavodoxin + CTP(3-) | intracellular | - | - | -
MNXR24364_i | H2O + an oxidized flavodoxin + dUTP(3-) ⇌ UTP (3-) + a reduced flavodoxin | intracellular | - | - | -
RXN-13837 | 7-oxoheptanoyl-[acyl-carrier-protein]: + an oxidized flavodoxin + H2O ⇌ a pimelyl-[acp] + a reduced flavodoxin + H(+) | intracellular | - | - | -
MNXR21513_i | H(+) + a pimelyl-[acp] + methanol ⇌ a pimelyl-[acp] methyl ester + H2O | intracellular | 3.1.1.85 | - | -
MNXR21512_i | H(+) + an enoylpimelyl-[acp] methyl ester + NADPH ⇌ a pimelyl-[acp] methyl ester + NADP(+) | intracellular | 1.3.1.10 | - | -
MNXR7114_i: aldehyde:NADP+ oxidoreductase | H2O + aldehyde + NADP(+) ⇌ 2 H(+) + NADPH + fatty acid anion | intracellular | 1.2.1.4, 1.2.1.5 | MetaCyc_GHEE_942_MONOMER or MetaCyc_GHEE_1288_MONOMER | -
MNXR59173_i: Carboxylic-ester hydrolase | H(+) + fatty acid anion + a primary alcohol ⇌ carboxylic ester + H2O | intracellular | 3.1.1.1 | MetaCyc_GHEE_667_MONOMER or MetaCyc_GHEE_433_MONOMER | -
MNXR6741_i: Acyl phosphate phosphohydrolase | H(+) + fatty acid anion + phosphate ⇌ acyl monophosphate + H2O | intracellular | 3.6.1.7 | MetaCyc_GHEE_1388_MONOMER | -
MNXR35946_i: Monocarboxylic acid amide amidohydrolase | H2O + monocarboxylic acid amide ⇌ H(+) + NH4(+) + fatty acid anion | intracellular | 3.5.1.4 | MetaCyc_GHEE_250_MONOMER | -
MNXR7025_i: S-Adenosyl-L-homocysteine aminohydrolase | H(+) + S-adenosyl-L-homocysteine + H2O ⇌ NH4(+) + S-inosyl-L-homocysteine zwitterion | intracellular | 3.5.4.28 | MetaCyc_GHEE_1204_MONOMER | -
MNXR37222_i | 4 H(+) + H2O + 4 porphobilinogen(1-) ⇌ 4 H(+) + 4 NH4(+) + hydroxymethylbilane | intracellular | 2.5.1.61 | MetaCyc_GHEE_297_MONOMER | -
MNXR32575_i | H2O + uroporphyrinogen III(8-) ⇌ hydroxymethylbilane | intracellular | 4.2.1.75 | MetaCyc_GHEE_1922_MONOMER or MetaCyc_GHEE_1733_MONOMER | -
MNXR63351_i | 2 H(+) + H2O + dioxygen + 4-Imidazolone-5-propanoate ⇌ NH4(+) + formate + 4-oxoglutaramate | intracellular | - | - | -
MNXR7342_i: Formyl-L-methionyl peptide amidohydrolase | H2O + formyl-L-methionyl peptide ⇌ H(+) + formate + methionyl peptide | intracellular | 3.5.1.88 | MetaCyc_GHEE_139_MONOMER or MetaCyc_GHEE_1911_MONOMER | -
MNXR2834_i: GTP 7,8-8,9-dihydrolase | H2O + GTP ⇌ H(+) + formate + 7,8-dihydroneopterin 3'-triphosphate(4-) | intracellular | 3.5.4.16 | MetaCyc_GHEE_757_MONOMER | -
MNXR37029_i | H2O + N-formylkynurenine ⇌ 3 H(+) + L-kynurenine zwitterion + formate | intracellular | 3.5.1.9 | MetaCyc_GHEE_1558_MONOMER | -
MNXR57577_i | 3 H(+) + 5'-deoxyadenosine + formate + L-methionine zwitterion + 4-amino-2-methyl-5-phosphonatomethylpyrimidine(2-) + carbon monoxide ⇌ S-adenosyl-L-methionine + 5-amino-1-(5-phosphonato-D-ribosyl)imidazol-3-ium | intracellular | 4.1.99.17 | MetaCyc_GHEE_1793_MONOMER | -
MNXR17541_i | H(+) + S-adenosyl-L-homocysteine + cobalt-precorrin-7 ⇌ S-adenosyl-L-methionine + cobalt-precorrin-6B | intracellular | 2.1.1.- | - | -
MNXR1262_i | H(+) + cobalt-precorrin-6A + NADPH ⇌ cobalt-precorrin-6B + NADP(+) | intracellular | - | - | -
RXN-14023 | glycolaldehyde + H(+) + NADPH ⇌ ethylene glycol + NADP(+) | intracellular | - | MetaCyc_GHEE_942_MONOMER or MetaCyc_GHEE_1288_MONOMER | -
MNXR32099_i | H(+) + NADPH + precorrin-6A ⇌ NADP(+) + precorrin-6B | intracellular | 1.3.1.54 | - | -
MNXR7654_i: 5,6,7,8-tetrahydropteridine:NADP+ oxidoreductase | H(+) + 6,7-dihydropteridine + NADPH ⇌ 5,6,7,8-tetrahydropteridine + NADP(+) | intracellular | 1.5.1.34 | MetaCyc_GHEE_756_MONOMER | -
MNXR23894_i | H(+) + a cis-vaccen-2-enoyl-[acp] + NADPH ⇌ a cis-vaccenoyl-[acp] + NADP(+) | intracellular | - | - | -
MNXR37890_i | H(+) + cis-vaccenate + holo-[acyl-carrier protein] ⇌ a cis-vaccenoyl-[acp] + H2O | intracellular | 3.1.2.14 | - | -
MNXR1609_i: 2-dehydro-D-gluconate:NADP+ 2-oxidoreductase | H(+) + NADPH + 2,5-didehydro-D-gluconate ⇌ NADP(+) + 2-dehydro-D-gluconate | intracellular | 1.1.1.274 | MetaCyc_GHEE_2294_MONOMER | -
MNXR61626_i | H(+) + NADPH + acetoacetyl-CoA ⇌ (S)-3-hydroxybutanoyl-CoA(4-) + NADP(+) | intracellular | 1.1.1.157 | MetaCyc_GHEE_907_MONOMER or MetaCyc_GHEE_1300_MONOMER | -
MNXR62429_i | H(+) + NADH(2-) + acetoacetyl-CoA ⇌ (S)-3-hydroxybutanoyl-CoA(4-) + NAD(+) | intracellular | 1.1.1.35 | MetaCyc_GHEE_1425_MONOMER | -
MNXR2968_i: L-Histidinol:NAD+ oxidoreductase | 3 H(+) + 2 NADH(2-) + L-histidine zwitterion ⇌ L-histidinol(1+) + H2O + 2 NAD(+) | intracellular | 1.1.1.23 | MetaCyc_GHEE_1028_MONOMER | -
MNXR61938_i | DNA + NAD(+) + (deoxynucleotides)(m) ⇌ AMP + beta-nicotinamide D-ribonucleotide + (deoxynucleotides)(m) | intracellular | 6.5.1.2 | MetaCyc_GHEE_1019_MONOMER | -
MNXR55548_i: Dihydrolipoamide:NAD+ oxidoreductase | H(+) + NADH(2-) + lipoamide ⇌ (R)-dihydrolipoamide + NAD(+) | intracellular | 1.8.1.4 | MetaCyc_GHEE_714_MONOMER or MetaCyc_GHEE_734_MONOMER or MetaCyc_GHEE_1909_MONOMER or MetaCyc_GHEE_2073_MONOMER | -
MNXR37199_i | H(+) + NADH(2-) + 2D-2,3,5/4,6-pentahydroxycyclohexanone ⇌ myo-inositol + NAD(+) | intracellular | 1.1.1.18 | MetaCyc_GHEE_971_MONOMER or MetaCyc_GHEE_977_MONOMER | -
MNXR61473_i | H(+) + NADH(2-) + a [lipoyl-carrier protein] N6-lipoyl-L-lysine ⇌ a [lipoyl-carrier protein] N6-dihydrolipoyl-L-lysine + NAD(+) | intracellular | 1.8.1.4 | MetaCyc_GHEE_714_MONOMER or MetaCyc_GHEE_734_MONOMER or MetaCyc_GHEE_1909_MONOMER or MetaCyc_GHEE_2073_MONOMER | -
MNXR22918_i | H(+) + NADH(2-) + an [apo BCAA dehydrogenase E2 protein] N6-lipoyl-L-lysine ⇌ an [apo BCAA dehydrogenase E2 protein] N6-dihydrolipoyl-L-lysine + NAD(+) | intracellular | 1.8.1.4 | - | -
MNXR22917_i | H(+) + NADH(2-) + a [2-oxoglutarate dehydrogenase E2 protein] N6-lipoyl-L-lysine ⇌ a [2-oxoglutarate dehydrogenase E2 protein] N6-dihydrolipoyl-L-lysine + NAD(+) | intracellular | 1.8.1.4 | - | -
MNXR62107_i | H2O + NAD(+) + a primary alcohol ⇌ H(+) + NADH(2-) + alkyl hydroperoxide | intracellular | 1.8.1.- | MetaCyc_GHEE_653_MONOMER or MetaCyc_GHEE_1024_MONOMER or MetaCyc_GHEE_1739_MONOMER or MetaCyc_GHEE_2026_MONOMER | -
MNXR61450_i | [protein]-disulfide + H2O + a primary alcohol ⇌ alkyl hydroperoxide + 2 peptidyl-cysteine | intracellular | 1.11.1.15 | MetaCyc_GHEE_1207_MONOMER | -
MNXR63926_i | thioredoxin + alkyl hydroperoxide ⇌ thioredoxin disulfide + H2O + a primary alcohol | intracellular | 1.11.1.15 | MetaCyc_GHEE_1207_MONOMER | -
MNXR56440_i: phosphate-monoester phosphohydrolase | a primary alcohol + phosphate ⇌ phosphate monoester (0) + H2O | intracellular | 3.1.3.1, 3.1.3.2 | MetaCyc_GHEE_852_MONOMER or MetaCyc_GHEE_2270_MONOMER | -
MNXR57437_i | A + alkyl hydroperoxide ⇌ 2 a primary alcohol | intracellular | 1.11.2.3 | MetaCyc_GHEE_1030_MONOMER or MetaCyc_GHEE_2175_MONOMER | -
MNXR59196_i: Glycerophosphodiester glycerophosphohydrolase | H2O + glycerol 1-phosphodiester ⇌ H(+) + sn-glycerol 3-phosphate(2-) + a primary alcohol | intracellular | 3.1.4.46 | MetaCyc_GHEE_964_MONOMER or MetaCyc_GHEE_2041_MONOMER | -
MNXR55516_i | Ubiquinone-8 + sn-glycerol 3-phosphate(2-) ⇌ ubiquinol-8 + glycerone phosphate | intracellular | 1.1.5.3, 1.1.99.5 | MetaCyc_GHEE_1953_MONOMER or MetaCyc_GHEE_686_MONOMER | -
MNXR21689_i | fluoroacetaldehyde + glycerone phosphate ⇌ 5-fluoro-5-deoxy-d-ribulose-1-phosphate | intracellular | - | - | -
MNXR21688_i | 5-fluoro-5-deoxy-D-ribose-1-phosphate ⇌ 5-fluoro-5-deoxy-d-ribulose-1-phosphate | intracellular | 5.3.1.- | MetaCyc_GHEE_1125_MONOMER | -
MNXR49865_i | glycerone phosphate + an electron-transfer-related quinol ⇌ an electron-transfer-related quinone + sn-glycerol 3-phosphate(2-) | intracellular | 1.1.5.3 | MetaCyc_GHEE_1953_MONOMER or MetaCyc_GHEE_686_MONOMER | -
RXN-13805 | hexadecanedioyl-CoA: C37H60N7O19P3S + sn-glycerol 3-phosphate(2-) ⇌ CoA + 1-C16:0-DCA-2-LPA: C19H35O9P | intracellular | - | MetaCyc_GHEE_106_MONOMER or MetaCyc_GHEE_1029_MONOMER or MetaCyc_GHEE_1810_MONOMER | -
MNXR61130_i: acyl-ACP:sn-glycerol-3-phosphate 1-O-acyltransferase | sn-glycerol 3-phosphate(2-) + acyl-[acyl-carrier protein] ⇌ 1-acyl-sn-glycerol 3-phosphate + holo-[acyl-carrier protein] | intracellular | 2.3.1.15 | MetaCyc_GHEE_106_MONOMER or MetaCyc_GHEE_1029_MONOMER or MetaCyc_GHEE_1810_MONOMER | -
MNXR61131_i: acyl-ACP:1-acyl-sn-glycerol-3-phosphate 2-O-acyltransferase | a 1,2-diacylglycerol-3-phosphate + holo-[acyl-carrier protein] ⇌ 1-acyl-sn-glycerol 3-phosphate + acyl-[acyl-carrier protein] | intracellular | 2.3.1.51 | MetaCyc_GHEE_443_MONOMER | -
MNXR63931_i | a 1,2-diacylglycerol-3-phosphate + holo-[acyl-carrier protein] ⇌ 1-acyl-sn-glycerol 3-phosphate + a 2,3,4-saturated fatty acyl-[acp] | intracellular | 2.3.1.51 | - | -
MNXR20330_i | H(+) + NADH(2-) + a trans-2-enoyl-[acyl-carrier protein] ⇌ a 2,3,4-saturated fatty acyl-[acp] + NAD(+) | intracellular | 1.3.1.9 | MetaCyc_GHEE_366_MONOMER | -
MNXR20331_i | H(+) + a trans-2-enoyl-[acyl-carrier protein] + NADPH ⇌ NADP(+) + a 2,3,4-saturated fatty acyl-[acp] | intracellular | 1.3.1.10 | - | -
MNXR36837_i | CO(2) + a 3-oxoacyl-[acp] + holo-[acyl-carrier protein] ⇌ a 2,3,4-saturated fatty acyl-[acp] + a malonyl-[acp] | intracellular | 2.3.1.41 | MetaCyc_GHEE_1932_MONOMER | -
MNXR37790_i | a 3-oxo-petroslinoyl-[acp] + CO(2) + holo-[acyl-carrier protein] ⇌ a Δ4-hexadecenoyl-[acp] + a malonyl-[acp] | intracellular | - | - | -
MNXR62388_i | a 3-oxo-glutaryl-[acp] methyl ester + CoA + CO(2) ⇌ a malonyl-[acp] + malonyl-CoA methyl ester | intracellular | 2.3.1.180 | MetaCyc_GHEE_873_MONOMER or MetaCyc_GHEE_2203_MONOMER | -
MNXR19386_i | CoA + CO(2) + an acetoacetyl-[acp] ⇌ acetyl-CoA(4-) + a malonyl-[acp] | intracellular | 2.3.1.180 | MetaCyc_GHEE_873_MONOMER or MetaCyc_GHEE_2203_MONOMER | -
MNXR62017_i | H(+) + holo-[acyl-carrier protein] + malonyl-CoA ⇌ CoA + a malonyl-[acp] | intracellular | 2.3.1.39 | MetaCyc_GHEE_872_MONOMER | -
MNXR64016_i | a cis,cis-delta13,31-C50:2-[acp] + a malonyl-[acp] ⇌ a cis,cis-delta15,33-3-oxo-C52:2-[acp] + CO(2) + holo-[acyl-carrier protein] | intracellular | 2.3.1.179 | MetaCyc_GHEE_869_MONOMER | -
MNXR64017_i | H(+) + a cis,cis-delta15,33-3-oxo-C52:2-[acp] + NADPH ⇌ a cis,cis-delta15,33-3-hydroxy C52:2-[acp] + NADP(+) | intracellular | 1.1.1.100 | MetaCyc_GHEE_871_MONOMER or MetaCyc_GHEE_573_MONOMER or MetaCyc_GHEE_1718_MONOMER or MetaCyc_GHEE_2001_MONOMER or MetaCyc_GHEE_2275_MONOMER | -
MNXR2261_i: reduced-riboflavin:NADP+ oxidoreductase | 2 H(+) + riboflavin + NADPH ⇌ H(+) + reduced riboflavin + NADP(+) | intracellular | 1.5.1.30, 1.5.1.41 | MetaCyc_GHEE_1108_MONOMER | -
MNXR20967_i | H(+) + a trans-Δ3-cis-Δ7-tetradecenoyl-[acp] + NADPH ⇌ a cis-Δ7-tetradecenoyl-[acp] + NADP(+) | intracellular | 1.3.1.10 | - | -
MNXR37316_i | a 3-oxo-cis-Δ9-hexadecenoyl-[acp] + CO(2) + holo-[acyl-carrier protein] ⇌ a cis-Δ7-tetradecenoyl-[acp] + a malonyl-[acp] | intracellular | 2.3.1.41 | - | -
MNXR64070_i | a cis,cis-delta11,23-3-oxo-C42:2-[acp] + CO(2) + holo-[acyl-carrier protein] ⇌ a cis,cis-delta9,21-C40:2-[acp] + a malonyl-[acp] | intracellular | 2.3.1.179 | MetaCyc_GHEE_869_MONOMER | -
MNXR64081_i | a cis,cis-delta3,21-C40:2-[acp] + a malonyl-[acp] ⇌ a cis,cis-delta5,23-3-oxo-C42:2-[acp] + CO(2) + holo-[acyl-carrier protein] | intracellular | 2.3.1.179 | MetaCyc_GHEE_869_MONOMER | -
MNXR64024_i | H(+) + a cis,cis-delta5,23-3-oxo-C42:2-[acp] + NADPH ⇌ a cis,cis-delta5,23-3-hydroxyC42:2-[acp] + NADP(+) | intracellular | 1.1.1.100 | MetaCyc_GHEE_871_MONOMER or MetaCyc_GHEE_573_MONOMER or MetaCyc_GHEE_1718_MONOMER or MetaCyc_GHEE_2001_MONOMER or MetaCyc_GHEE_2275_MONOMER | -
MNXR20971_i | H(+) + a trans-Δ3-cis-Δ9-hexadecenoyl-[acp] + NADPH ⇌ NADP(+) + a palmitoleoyl-[acp] | intracellular | 1.3.1.10 | - | -
MNXR37888_i | H2O + a palmitoleoyl-[acp] ⇌ H(+) + holo-[acyl-carrier protein] + palmitoleate | intracellular | 3.1.2.14 | - | -
MNXR62757_i | holo-[acyl-carrier protein] + a [glycine-cleavage complex H protein] N6-octanoyl-L-lysine ⇌ an octanoyl-[acp] + glycine cleavage system lipoyl carrier | intracellular | 2.3.1.181 | MetaCyc_GHEE_722_MONOMER | -
MNXR23950_i | H(+) + NADH(2-) + a trans oct-2-enoyl-[acp] ⇌ an octanoyl-[acp] + NAD(+) | intracellular | 1.3.1.9 | - | -
MNXR63794_i | H(+) + an octanoyl-[acp] + malonyl-CoA ⇌ CoA + CO(2) + a 3-oxo-decanoyl-[acp] | intracellular | 2.3.1.41 | MetaCyc_GHEE_1932_MONOMER | -
MNXR23871_i | H(+) + NADPH + a 3-oxo-decanoyl-[acp] ⇌ NADP(+) + an (R)-3-hydroxydecanoyl-[acp] | intracellular | 1.1.1.100 | MetaCyc_GHEE_871_MONOMER | -
MNXR20342_i | H2O + a trans-Δ2-decenoyl-[acp] ⇌ an (R)-3-hydroxydecanoyl-[acp] | intracellular | 4.2.1.59 | - | -
MNXR62989_i | H(+) + NADPH + 3-oxo-docosapentaenoyl-CoA ⇌ NADP(+) + 3-hydroxy-docosapentaenoyl-CoA | intracellular | 1.1.1.100 | MetaCyc_GHEE_871_MONOMER or MetaCyc_GHEE_573_MONOMER or MetaCyc_GHEE_1718_MONOMER or MetaCyc_GHEE_2001_MONOMER or MetaCyc_GHEE_2275_MONOMER | -
MNXR21506_i | H(+) + a 3-oxo-glutaryl-[acp] methyl ester + NADPH ⇌ a 3R-hydroxyglutaryl-[acp] methyl ester + NADP(+) | intracellular | 1.1.1.100 | MetaCyc_GHEE_573_MONOMER or MetaCyc_GHEE_1718_MONOMER or MetaCyc_GHEE_2001_MONOMER or MetaCyc_GHEE_2275_MONOMER | -
MNXR21507_i | a 3R-hydroxyglutaryl-[acp] methyl ester ⇌ an enoylglutaryl-[acp] methyl ester + H2O | intracellular | 4.2.1.59 | - | -
MNXR21508_i | H(+) + an enoylglutaryl-[acp] methyl ester + NADPH ⇌ a glutaryl-[acp] methyl ester + NADP(+) | intracellular | 1.3.1.10 | - | -
MNXR37413_i | a 3-oxo-pimelyl-[acp] methyl ester + CO(2) + holo-[acyl-carrier protein] ⇌ a glutaryl-[acp] methyl ester + a malonyl-[acp] | intracellular | 2.3.1.41 | MetaCyc_GHEE_1932_MONOMER | -
MNXR64090_i | a cis,cis-delta15,33-C52:2-[acp] + a malonyl-[acp] ⇌ a cis,cis-delta17,35-3-oxo-C54:2-[acp] + CO(2) + holo-[acyl-carrier protein] | intracellular | 2.3.1.179 | MetaCyc_GHEE_869_MONOMER | -
MNXR64025_i | H(+) + a cis,cis-delta17,35-3-oxo-C54:2-[acp] + NADPH ⇌ a cis,cis-delta17,35-3-hydroxyC54:2-[acp] + NADP(+) | intracellular | 1.1.1.100 | MetaCyc_GHEE_871_MONOMER or MetaCyc_GHEE_573_MONOMER or MetaCyc_GHEE_1718_MONOMER or MetaCyc_GHEE_2001_MONOMER or MetaCyc_GHEE_2275_MONOMER | -
MNXR19616_i | H(+) + NADPH + a 3-oxoacyl-[acp] ⇌ NADP(+) + a (3R)-3-hydroxyacyl-[acyl-carrier protein] | intracellular | 1.1.1.100 | MetaCyc_GHEE_871_MONOMER or MetaCyc_GHEE_573_MONOMER or MetaCyc_GHEE_1718_MONOMER or MetaCyc_GHEE_2001_MONOMER or MetaCyc_GHEE_2275_MONOMER | -
MNXR19611_i | H2O + a trans-2-enoyl-[acyl-carrier protein] ⇌ a (3R)-3-hydroxyacyl-[acyl-carrier protein] | intracellular | 4.2.1.59 | - | -
MNXR23888_i | H(+) + a 3-oxo-petroslinoyl-[acp] + NADPH ⇌ a (R)-3-hydroxypetroselinoyl-[acp] + NADP(+) | intracellular | 1.1.1.100 | MetaCyc_GHEE_871_MONOMER | -
MNXR64039_i | H(+) + a cis-delta13-3-oxo-C32:1-[acp] + NADPH ⇌ a cis-delta13-3-hydroxyC32:1-[acp] + NADP(+) | intracellular | 1.1.1.100 | MetaCyc_GHEE_871_MONOMER | -
MNXR64051_i | H(+) + a cis-delta15-3-oxo-C34:1-[acp] + NADPH ⇌ a cis-delta15-3-hydroxyC34:1-[acp] + NADP(+) | intracellular | 1.1.1.100 | MetaCyc_GHEE_871_MONOMER | -
MNXR64059_i | H(+) + a cis,cis-delta19,37-3-oxo-C56:2-[acp] + NADPH ⇌ a cis,cis-delta19,37-3-hydroxy-C56:2-[acp] + NADP(+) | intracellular | 1.1.1.100 | MetaCyc_GHEE_871_MONOMER or MetaCyc_GHEE_573_MONOMER or MetaCyc_GHEE_1718_MONOMER or MetaCyc_GHEE_2001_MONOMER or MetaCyc_GHEE_2275_MONOMER | -
MNXR64065_i | H(+) + a cis,cis-delta15,27-3-oxo-C46:2-[acp] + NADPH ⇌ a cis,cis-delta15,27-3-hydroxyC46:2-[acp] + NADP(+) | intracellular | 1.1.1.100 | MetaCyc_GHEE_871_MONOMER or MetaCyc_GHEE_573_MONOMER or MetaCyc_GHEE_1718_MONOMER or MetaCyc_GHEE_2001_MONOMER or MetaCyc_GHEE_2275_MONOMER | -
MNXR64073_i | H(+) + a cis,cis-delta9,27-3-oxo-C46:2-[acp] + NADPH ⇌ a cis,cis-delta9,27-3-hydroxyC46:2-[acp] + NADP(+) | intracellular | 1.1.1.100 | MetaCyc_GHEE_871_MONOMER or MetaCyc_GHEE_573_MONOMER or MetaCyc_GHEE_1718_MONOMER or MetaCyc_GHEE_2001_MONOMER or MetaCyc_GHEE_2275_MONOMER | -
MNXR64052_i | H(+) + a cis-delta7-3-oxo-C26:1-[acp] + NADPH ⇌ a cis-delta7-3-hydroxyC26:1-[acp] + NADP(+) | intracellular | 1.1.1.100 | MetaCyc_GHEE_871_MONOMER | -
MNXR23878_i | H(+) + NADPH + a 3-oxo-myristoyl-[acp] ⇌ NADP(+) + an (3R)-3-hydroxymyristoyl-[acp] | intracellular | 1.1.1.100 | MetaCyc_GHEE_871_MONOMER | -
MNXR23879_i | H2O + a trans tetradec-2-enoyl-[acp] ⇌ an (3R)-3-hydroxymyristoyl-[acp] | intracellular | 4.2.1.59 | MetaCyc_GHEE_356_MONOMER | -
MNXR38093_i | H(+) + UDP-2,3-bis(3-hydroxytetradecanoyl)-D-glucosamine(2-) + holo-[acyl-carrier protein] ⇌ UDP-3-O-[(3R)-3-hydroxytetradecanoyl]-D-glucosamine(1-) + an (3R)-3-hydroxymyristoyl-[acp] | intracellular | 2.3.1.191 | MetaCyc_GHEE_353_MONOMER | -
MNXR38095_i | UDP-N-acetyl-alpha-D-glucosamine(2-) + an (3R)-3-hydroxymyristoyl-[acp] ⇌ UDP-3-O-[(3R)-3-hydroxytetradecanoyl]-N-acetyl-alpha-D-glucosamine + holo-[acyl-carrier protein] | intracellular | 2.3.1.129 | MetaCyc_GHEE_357_MONOMER | -
MNXR38007_i | 1-palmitoyl-sn-glycerol 3-phosphate + a palmitoyl-[acp] ⇌ dipalmitoyl phosphatidate + holo-[acyl-carrier protein] | intracellular | 2.3.1.51 | - | -
MNXR37887_i | H2O + a palmitoyl-[acp] ⇌ H(+) + palmitate + holo-[acyl-carrier protein] | intracellular | 3.1.2.14 | - | -
MNXR37414_i | H(+) + a pimelyl-[acp] + L-alanine zwitterion ⇌ 8-amino-7-oxononanoic acid zwitterion + CO(2) + holo-[acyl-carrier protein] | intracellular | 2.3.1.47 | MetaCyc_GHEE_1933_MONOMER | -
MNXR63775_i | H2O + a stearoyl-[acp] ⇌ H(+) + stearate + holo-[acyl-carrier protein] | intracellular | 3.1.2.14 | - | -
MNXR64030_i | a cis,cis-delta3,15-C34:2-[acp] + a malonyl-[acp] ⇌ a cis,cis-delta5,17-3-oxo-C36:2-[acp] + CO(2) + holo-[acyl-carrier protein] | intracellular | 2.3.1.179 | MetaCyc_GHEE_869_MONOMER | -
MNXR64058_i | H(+) + a cis,cis-delta5,17-3-oxo-C36:2-[acp] + NADPH ⇌ a cis,cis-delta5,17-3-hydroxyC36:2[acp] + NADP(+) | intracellular | 1.1.1.100 | MetaCyc_GHEE_871_MONOMER or MetaCyc_GHEE_573_MONOMER or MetaCyc_GHEE_1718_MONOMER or MetaCyc_GHEE_2001_MONOMER or MetaCyc_GHEE_2275_MONOMER | -
MNXR64011_i | H(+) + a cis,cis-delta13,31-3-oxo-C50:2-[acp] + NADPH ⇌ a cis,cis-delta13,31-3-hydroxy C50:2-[acp] + NADP(+) | intracellular | 1.1.1.100 | MetaCyc_GHEE_871_MONOMER or MetaCyc_GHEE_573_MONOMER or MetaCyc_GHEE_1718_MONOMER or MetaCyc_GHEE_2001_MONOMER or MetaCyc_GHEE_2275_MONOMER | -
MNXR24132_i | H(+) + a trans-Δ3-cis-Δ5-dodecenoyl-[acp] + NADPH ⇌ a cis-Δ5-dodecenoyl-[acp] + NADP(+) | intracellular | 1.3.1.10 | - | -
MNXR37315_i | a 3-oxo-cis-Δ7-tetradecenoyl-[acp] + CO(2) + holo-[acyl-carrier protein] ⇌ a cis-Δ5-dodecenoyl-[acp] + a malonyl-[acp] | intracellular | 2.3.1.41 | MetaCyc_GHEE_1932_MONOMER | -
MNXR64046_i | a cis,cis-delta11,23-C42:2-[acp] + a malonyl-[acp] ⇌ a cis,cis-delta13,25-3-oxo-C44:2-[acp] + CO(2) + holo-[acyl-carrier protein] | intracellular | 2.3.1.179 | MetaCyc_GHEE_869_MONOMER | -
MNXR64031_i | H(+) + a cis,cis-delta13,25-3-oxo-C44:2-[acp] + NADPH ⇌ a cis,cis-delta13,25-3-hydroxyC44:2-[acp] + NADP(+) | intracellular | 1.1.1.100 | MetaCyc_GHEE_871_MONOMER or MetaCyc_GHEE_573_MONOMER or MetaCyc_GHEE_1718_MONOMER or MetaCyc_GHEE_2001_MONOMER or MetaCyc_GHEE_2275_MONOMER | -
MNXR24442_i | NADPH + a 3-oxo-behenoyl-[acp] ⇌ NADP(+) + a (R)-3-hydroxybehenoyl-[acp] | intracellular | 1.1.1.100 | MetaCyc_GHEE_871_MONOMER or MetaCyc_GHEE_573_MONOMER or MetaCyc_GHEE_1718_MONOMER or MetaCyc_GHEE_2001_MONOMER or MetaCyc_GHEE_2275_MONOMER | -
MNXR23868_i | H(+) + NADPH + a 3-oxo-octanoyl-[acp] ⇌ a (R)-3-hydroxyoctanoyl-[acp] + NADP(+) | intracellular | 1.1.1.100 | MetaCyc_GHEE_871_MONOMER | -
MNXR20007_i | H2O + a trans oct-2-enoyl-[acp] ⇌ a (R)-3-hydroxyoctanoyl-[acp] | intracellular | 4.2.1.59 | - | -
MNXR64037_i | H(+) + a cis,cis-delta9,21-3-oxo-C40:2-[acp] + NADPH ⇌ a cis,cis-delta9,21-3-hydroxyC40:2-[acp] + NADP(+) | intracellular | 1.1.1.100 | MetaCyc_GHEE_871_MONOMER or MetaCyc_GHEE_573_MONOMER or MetaCyc_GHEE_1718_MONOMER or MetaCyc_GHEE_2001_MONOMER or MetaCyc_GHEE_2275_MONOMER | -